Fatty acid oxidation in Escherichia coli KTE21
Subsystem of AGORA2 Escherichia coli KTE21, a genome-scale metabolic model of Escherichia coli KTE21, version 2.01. It holds 21 reactions and 25 genes.

1. acetyl-CoA C-acyltransferase (butanoyl-CoA) (r), EC 2.3.1.16
   Acetyl-CoA + Butanoyl-CoA <-> 3-Oxohexanoyl-CoA + CoA  (cytosol)
   Genes: (WP_000531924.1 or WE9_RS11495 or WE9_RS20120 or WP_001521782.1 or WE9_RS19550) or (WP_001520879.1 or WE9_RS19550 or WP_001521198.1 or WE9_RS17315 or WE9_RS20120 or WE9_RS11495)

2. acetyl-CoA C-acyltransferase (hexanoyl-CoA) (r), EC 2.3.1.16
   Acetyl-CoA + Hexanoyl-CoA (n-C6:0CoA) <-> 3-Oxooctanoyl-CoA + CoA  (cytosol)
   Genes: WP_000531924.1 or WE9_RS20120 or WE9_RS11495 or WP_001521782.1 or WE9_RS19550

3. acetyl-CoA C-acyltransferase (octanoyl-CoA) (r), EC 2.3.1.16
   Acetyl-CoA + Octanoyl-CoA (n-C8:0CoA) <-> 3-Oxodecanoyl-CoA + CoA  (cytosol)
   Genes: WP_001521782.1 or WE9_RS19550 or WP_000531924.1 or WE9_RS11495 or WE9_RS20120

4. acetyl-CoA C-acyltransferase (decanoyl-CoA) (r), EC 2.3.1.16
   Acetyl-CoA + Decanoyl-CoA (n-C10:0CoA) <-> 3-Oxododecanoyl-CoA + CoA  (cytosol)
   Genes: WP_001521782.1 or WE9_RS19550 or WP_000531924.1 or WE9_RS11495 or WE9_RS20120

5. acetyl-CoA C-acyltransferase (dodecanoyl-CoA) (r), EC 2.3.1.16
   Acetyl-CoA + Dodecanoyl-CoA (n-C12:0CoA) <-> 3-Oxotetradecanoyl-CoA + CoA  (cytosol)
   Genes: WE9_RS19550 or WP_001521782.1 or WE9_RS11495 or WE9_RS20120 or WP_000531924.1

6. acetyl-CoA C-acyltransferase (tetradecanoyl-CoA) (r), EC 2.3.1.16
   Acetyl-CoA + Tetradecanoyl-CoA (n-C14:0CoA) <-> 3-oxopalmitoyl-CoA(4-) + CoA  (cytosol)
   Genes: WE9_RS20120 or WE9_RS11495 or WP_000531924.1 or WE9_RS19550 or WP_001521782.1

7. O-Acylcarnitine acylhydrolase
   H2O + O-Acylcarnitine <-> R total + L-Carnitine + H+  (cytosol)
   Genes: WE9_RS05465 or WP_000815435.1

8. crotonobetainyl-CoA: carnitine CoA transferase, EC 2.8.3.21
   L-Carnitine + crotonobetainyl-CoA <-> L-Carnitinyl-CoA + crotonobetaine  (cytosol)
   Genes: WE9_RS24820

9. Butyrobetainyl-CoA conversion to crotonobetainyl-CoA
   gamma-butyrobetainyl-CoA + NAD+ <-> crotonobetainyl-CoA + H+ + NADH  (cytosol)

10. Acylcoa Hydrolase, Cis, Cis-11, 14-Eicosadienoyl Coenzyme A
   cis,cis-11,14-eicosadienoyl-CoA + H2O -> CoA + Cis,Cis-11,14-Eicosadienoic Acid + H+  (cytosol)
   Genes: WE9_RS09875 or WP_001521972.1 or WP_001520853.1 or WE9_RS20470

11. (13Z,16Z)-Docosadi-13,16-enoyl-CoA hydrolase
   (13Z,16Z)-Docosadi-13,16-enoyl-CoA + H2O <-> CoA + 13,16-Docosadienoic acid + 2 H+  (cytosol)
   Genes: WP_001520853.1 or WE9_RS20470 or WP_001521972.1 or WE9_RS09875

12. fatty-acyl-ACP hydrolase, EC 3.1.2.21
   H2O + Octanoyl-ACP (n-C8:0ACP) -> acyl carrier protein + H+ + octanoate (n-C8:0)  (cytosol)
   Genes: WE9_RS09875 or WE9_RS20470 or WP_001520853.1 or WP_001521972.1

13. Acetyl Coenzyme A Acp Transacylase, EC 2.3.1.38
   acyl carrier protein + Acetyl-CoA <-> Acetyl-ACP + CoA  (cytosol)
   Genes: WE9_RS03650 and WE9_RS03670

14. fatty-acyl-ACP hydrolase
   Decanoyl-ACP (n-C10:0ACP) + H2O <-> acyl carrier protein + caprate + H+  (cytosol)
   Genes: WP_001521972.1 or WP_001520853.1 or WE9_RS20470 or WE9_RS09875

15. Malonyl Coenzyme A-Acp Transacylase, EC 2.3.1.85
   acyl carrier protein + Malonyl-CoA <-> CoA + Malonyl-[acyl-carrier protein]  (cytosol)
   Genes: WP_000191358.1 or WE9_RS03665

16. (3S)-3-Hydroxyacyl-CoA:NAD+ oxidoreductase
   (S)-3-Hydroxyacyl-CoA + NAD+ <-> 3-Oxoacyl-CoA + H+ + NADH  (cytosol)
   Genes: WE9_RS11490 or WE9_RS19555

17. Palmitoyl Coenzyme A Hydrolase, EC 3.1.2.2
   clupanodonyl CoA + H2O -> clupanodonic acid + CoA + H+  (cytosol)
   Genes: WE9_RS09875 or WP_001521972.1 or WE9_RS20470 or WP_001520853.1

18. Palmitoyl Coenzyme A Hydrolase, EC 3.1.2.2
   11Z,14Z,17Z-Eicosatrienoyl Coenzyme A + H2O -> 11,14,17-Eicosatrienoic acid + CoA + H+  (cytosol)
   Genes: WP_001521972.1 or WP_001520853.1 or WE9_RS20470 or WE9_RS09875

19. Palmitoyl Coenzyme A Hydrolase, EC 3.1.2.2
   adrenyl coenzyme A + H2O -> adrenic acid + CoA + H+  (cytosol)
   Genes: WP_001520853.1 or WE9_RS20470 or WP_001521972.1 or WE9_RS09875

20. Palmitoyl-CoA:retinol O-acyltransferase
   O2 + Palmitoyl-CoA (n-C16:0CoA) + All-trans-Retinol -> Retinyl Palmitate + CoA + H2O  (cytosol)
   Genes: WP_000086716.1 or WE9_RS19770 or WP_000582995.1

21. (5-Glutamyl)-Peptide:Amino-Acid 5-Glutamyltransferase Arachidonic Acid Metabolism, EC 3.4.19.14
   H2O + leukotriene C4(2-) <-> L-glutamate + Leukotriene D4  (cytosol)
   Genes: WP_001522681.1

Genes: WP_000531924.1, WE9_RS11495, WE9_RS20120, WP_001521782.1, WE9_RS19550, WP_001520879.1, WP_001521198.1, WE9_RS17315, WE9_RS05465, WP_000815435.1, WE9_RS03650, WE9_RS03670, WE9_RS09875, WP_001521972.1, WP_001520853.1, WE9_RS20470, WE9_RS24820, WE9_RS11490, WE9_RS19555, WP_000191358.1, WE9_RS03665, WP_000086716.1, WE9_RS19770, WP_000582995.1, WP_001522681.1